One subsystem of automatically_merged_tiny (Porthmeus/MeMoMe), a genome-scale metabolic model of Escherichia coli str. K-12 substr. MG1655: 6 reactions and 11 genes.

- Citrate <=> Isocitrate in the cytosol. Aconitase (EC 4.2.1.3), encoded by 511145.12.peg.120 or 511145.12.peg.1327.
- Isocitrate + NADP+ => 2-Oxoglutarate + CO2 + NADPH in the cytosol. Isocitrate Dehydrogenase (NADP) (EC 1.1.1.42), encoded by 511145.12.peg.1183.
- Fumarate + H2O <=> (S)-malate(2-) in the cytosol. Fumarase (EC 4.2.1.2), encoded by 511145.12.peg.1682 or 511145.12.peg.1683 or 511145.12.peg.4253.
- (S)-malate(2-) + NAD+ <=> H+ + NADH + Oxaloacetate in the cytosol. Malate Dehydrogenase (EC 1.1.1.299, 1.1.1.37), encoded by 511145.12.peg.3333 or 511145.12.peg.828.
- Citrate + CoA + H+ <=> Acetyl-CoA + H2O + Oxaloacetate in the cytosol. Oxaloacetate synthase, reversible (EC 2.3.3.1, 2.3.3.3, 4.1.3.7), encoded by 511145.12.peg.750.
- ATP + CoA + Succinate <=> ADP + phosphate + Succinyl-CoA in the cytosol. succinyl-CoA synthetase (ADP-forming) (EC 6.2.1.5), encoded by 511145.12.peg.758 and 511145.12.peg.759.

Genes: 511145.12.peg.120, 511145.12.peg.1327, 511145.12.peg.1682, 511145.12.peg.1683, 511145.12.peg.4253, 511145.12.peg.1183, 511145.12.peg.3333, 511145.12.peg.828, 511145.12.peg.750, 511145.12.peg.758, 511145.12.peg.759

Subsystem: Citric acid cycle